pyridoxal 5'-phosphate salvage I in an organism or community that the file does not name
Subsystem of genome6 (anttonalberdi/metadeep), a genome-scale metabolic model of an organism or community that the file does not name. It holds 3 reactions and 1 gene.
The model file names no subsystems; reactions are grouped by the subsystem or pathway that their identifiers have in BiGG, VMH, KEGG or MetaCyc, so a group may be only a fragment of its pathway.

- ATP + pyridoxine <-> H+ + ADP + pyridoxine 5'-phosphate in the cytosol. pyridoxine kinase, encoded by NODE_5_length_178483_cov_27.003492_63.
- ATP + pyridoxamine <-> H+ + ADP + pyridoxamine 5'-phosphate in the cytosol. pyridoxamine kinase, encoded by NODE_5_length_178483_cov_27.003492_63.
- pyridoxal + ATP <-> pyridoxal 5'-phosphate + H+ + ADP in the cytosol. pyridoxal kinase, encoded by NODE_5_length_178483_cov_27.003492_63.